A KEGG organism pathway
Organism: Brachybacterium sp. GU-2 (Prokaryotes > Bacteria > Actinomycetota > Brachybacterium)
Genes are placed on KEGG's reference pathway by orthology. The organism may not use every step.

Reaction sequence 1
1) UDP-glucose <=> UDP-alpha-D-galactose (R00291, EC 5.1.3.2). Catalysed by UDP-glucose 4-epimerase: galE (RBL05_02055).
2) UDP-alpha-D-galactose <=> UDP-alpha-D-galactofuranose (R00505, EC 5.4.99.9). Catalysed by UDP-galactopyranose mutase: glf (RBL05_09150).

Further reactions
alpha-D-Galactose => alpha-D-Galactose 1-phosphate. ATP + alpha-D-Galactose <=> ADP + alpha-D-Galactose 1-phosphate (R01092, EC 2.7.1.6). Catalysed by galactokinase: galK (RBL05_10735), RBL05_12995.
D-Tagatose 6-phosphate <=> D-Tagatose 1,6-bisphosphate. D-Tagatose 6-phosphate + ATP <=> D-Tagatose 1,6-bisphosphate + ADP (R03236, EC 2.7.1.11). Catalysed by ATP-dependent phosphofructokinase / diphosphate-dependent phosphofructokinase: RBL05_02995.
D-Galactose <=> D-Tagatose (R13545, EC 5.3.1.4). Catalysed by L-arabinose isomerase: araA (RBL05_13520).
Lactose => alpha-D-Glucose + D-Galactose. Lactose + H2O <=> alpha-D-Glucose + D-Galactose (R01678, EC 3.2.1.23). Catalysed by beta-galactosidase: RBL05_12305.
alpha-D-Glucose <=> alpha-D-Glucose 6-phosphate. ATP + alpha-D-Glucose <=> ADP + alpha-D-Glucose 6-phosphate (R01786, EC 2.7.1.2). Catalysed by glucokinase: RBL05_05345.
Galactan => D-Galactose. Galactan + H2O <=> D-Galactose + Galactan (R01105, EC 3.2.1.23). Catalysed by beta-galactosidase: RBL05_12305; beta-galactosidase: RBL05_03580.
Sucrose => D-Glucose + D-Fructose. Sucrose + H2O <=> D-Fructose + D-Glucose (R00801, EC 3.2.1.20). Catalysed by alpha-glucosidase: RBL05_11070.
D-Glucose 1-phosphate <=> UDP-glucose. UTP + D-Glucose 1-phosphate <=> Diphosphate + UDP-glucose (R00289, EC 2.7.7.9). Catalysed by UTP--glucose-1-phosphate uridylyltransferase: RBL05_07385.
D-Glucose 1-phosphate <=> alpha-D-Glucose 6-phosphate (R00959, EC 5.4.2.2). Catalysed by phosphoglucomutase: pgm (RBL05_01170).

This pathway is Galactose metabolism - Brachybacterium sp. GU-2.
KEGG pathway brac00052
Class: Metabolism > Carbohydrate metabolism

Modules complete in this genome
UDP-Galf biosynthesis, UDP-Glc => UDP-Galf (M01004)
